GCA_900447045.1 (dienerlab/2026_strain_course): guanine and guanosine salvage II
Organism: an organism or community that the file does not name
19 reactions and 6 genes.

1. Adenosine ribohydrolase, EC 3.2.2.1
   H2O + Adenosine => Adenine + D-Ribose  (cytosol)
   Genes: UAWH01000005_1_608 or UAWH01000005_1_718 or UAWH01000015_1_337
   KEGG R01245; MetaNetX MNXR95459

2. Xanthosine ribohydrolase, EC 3.2.2.1
   H2O + Xanthosine <=> D-Ribose + XAN  (cytosol)
   Genes: UAWH01000005_1_608 or UAWH01000005_1_718 or UAWH01000015_1_337
   KEGG R02143; MetaNetX MNXR105245

3. N-D-ribosylpurine ribohydrolase, EC 3.2.2.1
   H2O + Nebularine <=> D-Ribose + Purine  (cytosol)
   Genes: UAWH01000005_1_608 or UAWH01000005_1_718 or UAWH01000015_1_337
   KEGG R02341; MetaNetX MNXR107451

4. N-D-ribosylpurine ribohydrolase, EC 3.2.2.1
   H2O + Nebularine <=> Purine + beta-D-Ribofuranose  (cytosol)
   Genes: UAWH01000005_1_608 or UAWH01000005_1_718 or UAWH01000015_1_337

5. Adenosine ribohydrolase, EC 3.2.2.1
   H2O + Adenosine <=> Adenine + beta-D-Ribofuranose  (cytosol)
   Genes: UAWH01000005_1_608 or UAWH01000005_1_718 or UAWH01000015_1_337

6. AMP:diphosphate phospho-D-ribosyltransferase, EC 2.4.2.7
   PRPP + Adenine => PPi + H+ + AMP  (cytosol)
   Genes: UAWH01000014_1_768 or UAWH01000017_1_12
   KEGG R00190; MetaNetX MNXR95482

7. Guanosine ribohydrolase, EC 3.2.2.1
   H2O + Guanosine <=> Guanine + beta-D-Ribofuranose  (cytosol)
   Genes: UAWH01000005_1_608 or UAWH01000005_1_718 or UAWH01000015_1_337

8. GMP:diphosphate 5-phospho-alpha-D-ribosyltransferase, EC 2.4.2.22
   PRPP + Guanine => PPi + H+ + GMP  (cytosol)
   Genes: UAWH01000014_1_768 or UAWH01000017_1_12
   KEGG R01229; MetaNetX MNXR100409

9. Inosine ribohydrolase, EC 3.2.2.1
   H2O + Inosine <=> HYXN + beta-D-Ribofuranose  (cytosol)
   Genes: UAWH01000005_1_608 or UAWH01000005_1_718 or UAWH01000015_1_337

10. IMP:diphosphate phospho-D-ribosyltransferase, EC 2.4.2.8
   PRPP + HYXN => PPi + H+ + IMP  (cytosol)
   Genes: UAWH01000017_1_12
   KEGG R01132; MetaNetX MNXR100752

11. Xanthosine ribohydrolase, EC 3.2.2.1
   H2O + Xanthosine <=> XAN + beta-D-Ribofuranose  (cytosol)
   Genes: UAWH01000005_1_608 or UAWH01000005_1_718 or UAWH01000015_1_337

12. XMP:pyrophosphate phosphoribosyltransferase, EC 2.4.2.22
   PRPP + XAN => PPi + H+ + XMP  (cytosol)
   Genes: UAWH01000014_1_433 or UAWH01000017_1_12
   KEGG R02142; MetaNetX MNXR105243

13. N-Ribosylnicotinamide ribohydrolase, EC 3.2.2.1
   H2O + N-Ribosylnicotinamide => H+ + D-Ribose + Nicotinamide  (cytosol)
   Genes: UAWH01000005_1_608 or UAWH01000005_1_718 or UAWH01000015_1_337
   KEGG R01273; MetaNetX MNXR106899

14. Guanosine ribohydrolase, EC 3.2.2.1
   H2O + Guanosine => D-Ribose + Guanine  (cytosol)
   Genes: UAWH01000005_1_608 or UAWH01000005_1_718 or UAWH01000015_1_337
   KEGG R01677; MetaNetX MNXR100392

15. Inosine ribohydrolase, EC 3.2.2.1
   H2O + Inosine => D-Ribose + HYXN  (cytosol)
   Genes: UAWH01000005_1_608 or UAWH01000005_1_718 or UAWH01000015_1_337
   KEGG R01770; MetaNetX MNXR100844

16. 6-thioinosine 5'-monophosphate:diphosphate phospho-D-ribosyltransferase, EC 2.4.2.8
   PRPP + Mercaptopurine <=> PPi + 6-Thioinosine 5'-monophosphate  (cytosol)
   Genes: UAWH01000017_1_12
   KEGG R08237; MetaNetX MNXR95099

17. 6-methylthiopurine 5'-monophosphate ribonucleotide:diphosphate phospho-D-ribosyltransferase, EC 2.4.2.8
   PRPP + 6-Methylmercaptopurine => PPi + 6-Methylthioinosine-5'-monophosphate  (cytosol)
   Genes: UAWH01000017_1_12
   KEGG R08238; MetaNetX MNXR111796

18. 6-thioguanosine monophosphate:diphosphate phospho-D-ribosyltransferase, EC 2.4.2.8
   PRPP + Thioguanine <=> PPi + 6-Thioguanosine monophosphate  (cytosol)
   Genes: UAWH01000017_1_12
   KEGG R08245; MetaNetX MNXR104799

19. N-ribosylnicotinamide ribohydrolase, EC 3.2.2.1
   H2O + N-Ribosylnicotinamide => H+ + Nicotinamide + beta-D-Ribofuranose  (cytosol)
   Genes: UAWH01000005_1_608 or UAWH01000005_1_718 or UAWH01000015_1_337

Genes: UAWH01000014_1_768, UAWH01000017_1_12, UAWH01000005_1_608, UAWH01000005_1_718, UAWH01000015_1_337, UAWH01000014_1_433